Arginine and proline metabolism in Streptomyces coelicolor (strain ATCC BAA-471 / A3(2) / M145)
Subsystem of Path2Models BMID000000140248, a genome-scale metabolic model of Streptomyces coelicolor (strain ATCC BAA-471 / A3(2) / M145). It holds 57 reactions and 89 genes.
The model assigns no subsystems; reactions are grouped by the KEGG pathway of their KEGG reaction, so a group may be only a fragment of its pathway. Arrows are two-way because the pipeline did not curate directions.

1. L-Glutamate:ammonia ligase (ADP-forming) (MNXR32767_i), EC 6.3.1.2
   H(+) + L-glutamine zwitterion + ADP + phosphate <=> NH4(+) + ATP + L-glutamate  (intracellular)
   Genes: SCO1613 or SCO2198 or SCO2210 or SCO2241 or SCO6962 or SCO7049 or MetaCyc_SCO6962_MONOMER or MetaCyc_SCO1613_MONOMER or MetaCyc_SCO2198_MONOMER or MetaCyc_SCO2210_MONOMER or MetaCyc_SCO2241_MONOMER
   KEGG R00253

2. L-glutamate:NAD+ oxidoreductase (deaminating) (MNXR32818_i), EC 1.4.1.2, 1.4.1.3, 1.4.1.4
   H2O + NAD(+) + L-glutamate <=> H(+) + NADH(2-) + NH4(+) + 2-oxoglutarate  (intracellular)
   Genes: SCO2999 or SCO4683 or SCO1977 or SCO2025 or SCO2026
   KEGG R00243

3. L-Glutamate:NADP+ oxidoreductase (deaminating) (MNXR33333_i), EC 1.4.1.13, 1.4.1.2, 1.4.1.3, 1.4.1.4
   H2O + NADP(+) + L-glutamate <=> H(+) + NH4(+) + 2-oxoglutarate + NADPH  (intracellular)
   Genes: SCO4683 or SCO1977 or SCO2025 or SCO2026 or SCO2999 or MetaCyc_SCO4683_MONOMER
   KEGG R00248

4. N2-Acetyl-L-ornithine:2-oxoglutarate aminotransferase (MNXR30610_i), EC 2.6.1.11
   2-oxoglutarate + N(2)-acetyl-L-ornithine zwitterion <=> 2-acetamido-5-oxopentanoate + L-glutamate  (intracellular)
   Genes: SCO1577 or MetaCyc_SCO1577_MONOMER
   KEGG R02283

5. N-acetyl-L-glutamate-5-semialdehyde:NADP+ 5-oxidoreductase (phosphrylating) (MNXR571_i), EC 1.2.1.38
   H(+) + N-acetyl-L-gamma-glutamyl phosphate(3-) + NADPH <=> 2-acetamido-5-oxopentanoate + NADP(+) + phosphate  (intracellular)
   Genes: SCO1580 or MetaCyc_SCO1580_MONOMER
   KEGG R03443

6. (S)-1-pyrroline-5-carboxylate:NADP+ oxidoreductase (MNXR32829_i), EC 1.5.1.12
   2 H2O + (S)-1-pyrroline-5-carboxylate + NADP(+) <=> H(+) + NADPH + L-glutamate  (intracellular)
   Genes: SCO5520
   KEGG R00708

7. L-Glutamine amidohydrolase (MNXR32746_i), EC 1.4.1.13, 1.4.7.1, 3.5.1.2, 3.5.1.38, 4.3.3.6, 6.3.5.4, 6.3.5.5
   H2O + L-glutamine zwitterion <=> NH4(+) + L-glutamate  (intracellular)
   Genes: SCO7049 or SCO1613 or SCO2198 or SCO2210 or SCO2241 or SCO6962 or MetaCyc_SCO7049_MONOMER
   KEGG R00256

8. (S)-1-pyrroline-5-carboxylate:NAD+ oxidoreductase (MNXR32068_i), EC 1.5.1.-, 1.5.1.12
   2 H2O + (S)-1-pyrroline-5-carboxylate + NAD(+) <=> H(+) + NADH(2-) + L-glutamate  (intracellular)
   Genes: SCO5520 or MetaCyc_SCO5520_MONOMER
   KEGG R00707

9. acetyl-CoA:L-glutamate N-acetyltransferase (MNXR30582_i), EC 2.1.4.1, 2.3.1.1
   H(+) + CoA + N-acetyl-L-glutamate(2-) <=> acetyl-CoA(4-) + L-glutamate  (intracellular)
   Genes: SCO1579 or SCO3376 or MetaCyc_SCO1579_MONOMER
   KEGG R00259

10. N2-Acetyl-L-ornithine:L-glutamate N-acetyltransferase (MNXR33559_i), EC 2.3.1.35
   L-ornithinium(1+) + N-acetyl-L-glutamate(2-) <=> N(2)-acetyl-L-ornithine zwitterion + L-glutamate  (intracellular)
   Genes: SCO1579 or MetaCyc_SCO1579_MONOMER
   KEGG R02282

11. N2-Acetyl-L-ornithine amidohydrolase (MNXR437_i), EC 3.5.1.14, 3.5.1.16
   H2O + N(2)-acetyl-L-ornithine zwitterion <=> L-ornithinium(1+) + acetate  (intracellular)
   Genes: SCO1579
   KEGG R00669

12. Carbamoyl-phosphate:L-ornithine carbamoyltransferase (MNXR3940_i), EC 2.1.3.3
   H(+) + L-citrulline zwitterion + phosphate <=> L-ornithinium(1+) + carbamoyl phosphate(2-)  (intracellular)
   Genes: SCO5976 or MetaCyc_SCO5976_MONOMER
   KEGG R01398

13. L-Ornithine:2-oxo-acid aminotransferase (MNXR32762_i), EC 2.6.1.13
   L-ornithinium(1+) + 2-oxoglutarate <=> L-glutamic 5-semialdehyde zwitterion + L-glutamate  (intracellular)
   Genes: SCO1223 or MetaCyc_SCO1223_MONOMER or MetaCyc_SCO1284_MONOMER
   KEGG R00667

14. L-Glutamate 5-semialdehyde:NAD+ oxidoreductase (MNXR32297_i), EC 1.5.1.12
   H2O + L-glutamic 5-semialdehyde zwitterion + NAD(+) <=> 2 H(+) + NADH(2-) + L-glutamate  (intracellular)
   Genes: SCO5520
   KEGG R00245

15. ATP:L-glutamate 5-phosphotransferase (MNXR32778_i), EC 2.7.2.11
   ATP + L-glutamate <=> L-gamma-glutamyl phosphate(2-) + ADP  (intracellular)
   Genes: SCO2587 or MetaCyc_SCO2587_MONOMER
   KEGG R00239

16. L-glutamate-5-semialdehyde:NADP+ 5-oxidoreductase (phosphorylating) (MNXR2454_i), EC 1.2.1.41
   H(+) + L-gamma-glutamyl phosphate(2-) + NADPH <=> L-glutamic 5-semialdehyde zwitterion + NADP(+) + phosphate  (intracellular)
   Genes: SCO2585 or MetaCyc_SCO2585_MONOMER
   KEGG R03313

17. R03314 (MNXR2453_i)
   H(+) + H2O + (S)-1-pyrroline-5-carboxylate <=> L-glutamic 5-semialdehyde zwitterion  (intracellular)
   KEGG R03314

18. L-Proline:NADP+ 5-oxidoreductase (MNXR55820_i), EC 1.5.1.2
   2 H(+) + (S)-1-pyrroline-5-carboxylate + NADPH <=> L-proline + NADP(+)  (intracellular)
   Genes: SCO3337 or SCO5519 or MetaCyc_SCO3337_MONOMER
   KEGG R01251

19. trans-4-Hydroxy-L-proline:NADP+ 5-oxidoreductase (MNXR3012_i), EC 1.5.1.12, 1.5.1.2
   H(+) + H(+) + NADPH + 1-pyrroline-3-hydroxy-5-carboxylate <=> NADP(+) + trans-4-hydroxy-L-proline zwitterion  (intracellular)
   Genes: SCO3337
   KEGG R03293

20. trans-4-Hydroxy-L-proline:NAD+ 5-oxidoreductase (MNXR3011_i), EC 1.5.1.12, 1.5.1.2
   H(+) + H(+) + NADH(2-) + 1-pyrroline-3-hydroxy-5-carboxylate <=> NAD(+) + trans-4-hydroxy-L-proline zwitterion  (intracellular)
   Genes: SCO3337
   KEGG R03291

21. trans-4-Hydroxy-L-proline:(acceptor) oxidoreductase (MNXR59472_i), EC 1.5.-.-, 1.5.1.12, 1.5.99.8
   H(+) + FADH2 + 1-pyrroline-3-hydroxy-5-carboxylate <=> trans-4-hydroxy-L-proline zwitterion + FAD  (intracellular)
   Genes: SCO3337
   KEGG R03295

22. L-Proline:NAD+ 5-oxidoreductase (MNXR4062_i), EC 1.5.1.2, 1.5.99.8
   H(+) + H(+) + NADH(2-) + (S)-1-pyrroline-5-carboxylate <=> L-proline + NAD(+)  (intracellular)
   Genes: SCO3337 or SCO5519
   KEGG R01248

23. L-1-Pyrroline-3-hydroxy-5-carboxylate:NAD+ oxidoreductase (MNXR26532_i), EC 1.5.1.-, 1.5.1.12
   2 H2O + NAD(+) + 1-pyrroline-3-hydroxy-5-carboxylate <=> H(+) + NADH(2-) + 4-hydroxy-L-glutamate(1-)  (intracellular)
   Genes: SCO5520 or MetaCyc_SCO5520_MONOMER
   KEGG R04444

24. L-1-Pyrroline-3-hydroxy-5-carboxylate:NADP+ oxidoreductase (MNXR26535_i), EC 1.5.1.12
   2 H2O + NADP(+) + 1-pyrroline-3-hydroxy-5-carboxylate <=> H(+) + 4-hydroxy-L-glutamate(1-) + NADPH  (intracellular)
   Genes: SCO5520
   KEGG R04445

25. L-erythro-4-Hydroxyglutamate:NAD+ oxidoreductase (MNXR54919_i), EC 1.5.1.12, 1.5.99.8
   H2O + L-4-hydroxyglutamate semialdehyde + NAD(+) <=> 2 H(+) + NADH(2-) + 4-hydroxy-L-glutamate(1-)  (intracellular)
   Genes: SCO5520 or SCO5519
   KEGG R05051

26. 4-aminobutanal:NAD+ 1-oxidoreductase (MNXR337_i), EC 1.2.1.-, 1.2.1.19, 1.2.1.3
   H2O + 4-ammoniobutanal + NAD(+) <=> 2 H(+) + NADH(2-) + 4-aminobutanoate  (intracellular)
   Genes: SCO1174 or SCO1706 or SCO3420 or SCO4913 or SCO5679
   KEGG R02549

27. 4-Aminobutyraldehyde:NAD+ oxidoreductase (MNXR14923_i), EC 1.2.1.3
   H2O + 4-ammoniobutanal + NADP(+) <=> 2 H(+) + 4-aminobutanoate + NADPH  (intracellular)
   Genes: SCO1174 or SCO1706 or SCO3420 or SCO4913 or SCO5679
   KEGG R01986

28. 4-Guanidinobutanoate amidinohydrolase (MNXR2848_i), EC 3.5.3.7
   urea + 4-aminobutanoate <=> 4-guanidinobutanoic acid zwitterion + H2O  (intracellular)
   Genes: MetaCyc_SCO2770_MONOMER
   KEGG R01990

29. 4-Guanidinobutanamide amidohydrolase (MNXR55041_i), EC 3.5.1.4
   H2O + 4-guanidiniumylbutanamide(1+) <=> 4-guanidinobutanoic acid zwitterion + NH4(+)  (intracellular)
   Genes: SCO7601 or MetaCyc_SCO2825_MONOMER
   KEGG R03180

30. Urea amidohydrolase (MNXR5297_i), EC 3.5.1.5
   2 H(+) + urea + H2O <=> CO(2) + 2 NH4(+)  (intracellular)
   Genes: SCO1234 or SCO1235 or SCO1236 or SCO5525 or SCO5526 or MetaCyc_SCO1231_MONOMER or MetaCyc_SCO1232_MONOMER or MetaCyc_SCO1233_MONOMER or MetaCyc_SCO1234_MONOMER or MetaCyc_SCO1235_MONOMER or MetaCyc_SCO1236_MONOMER or MetaCyc_SCO5525_MONOMER or MetaCyc_SCO5526_MONOMER
   KEGG R00131

31. N-Carbamoylputrescine amidohydrolase (MNXR6619_i), EC 3.5.1.53
   2 H(+) + N-carbamoylputrescinium(1+) + H2O <=> putrescine + CO(2) + NH4(+)  (intracellular)
   Genes: SCO6414
   KEGG R01152

32. L-ornithine carboxy-lyase (putrescine-forming) (MNXR3986_i), EC 4.1.1.17
   H(+) + L-ornithinium(1+) <=> putrescine + CO(2)  (intracellular)
   Genes: SCO6035 or MetaCyc_SCO6035_MONOMER
   KEGG R00670

33. urea-1-carboxylate amidohydrolase (MNXR681_i), EC 3.5.1.54
   3 H(+) + urea-1-carboxylate + H2O <=> 2 CO(2) + 2 NH4(+)  (intracellular)
   KEGG R00005

34. ATP:carbamate phosphotransferase (MNXR1064_i), EC 2.7.2.2
   2 H(+) + carbamoyl phosphate(2-) + ADP <=> CO(2) + NH4(+) + ATP  (intracellular)
   KEGG R00150

35. S-adenosyl-L-methionine carboxy-lyase [(5-deoxy-5-adenosyl)(3-aminopropyl)methylsulfonium-forming] (MNXR484_i), EC 4.1.1.50
   H(+) + S-adenosyl-L-methionine <=> CO(2) + S-adenosylmethioninaminium  (intracellular)
   KEGG R00178

36. S-adenosylmethioninamine:putrescine 3-aminopropyltransferase (MNXR4892_i), EC 2.5.1.16
   H(+) + spermidine(3+) + 5'-S-methyl-5'-thioadenosine <=> putrescine + S-adenosylmethioninaminium  (intracellular)
   Genes: SCO2455 or SCO3655 or MetaCyc_SCO3655_MONOMER or MetaCyc_SCO2455_MONOMER
   KEGG R01920

37. S-adenosylmethioninamine:spermidine 3-aminopropyltransferase (MNXR4895_i), EC 2.5.1.16, 2.5.1.22
   H(+) + 5'-S-methyl-5'-thioadenosine + spermine(4+) <=> spermidine(3+) + S-adenosylmethioninaminium  (intracellular)
   Genes: SCO2455 or SCO3655 or MetaCyc_SCO2455_MONOMER
   KEGG R02869

38. Spermidine:(acceptor) oxidoreductase (MNXR56692_i), EC 1.5.99.6
   AH2 + propane-1,3-diamine + 4-ammoniobutanal <=> spermidine(3+) + H2O + an oxidized electron acceptor  (intracellular)
   KEGG R01915

39. L-proline:(acceptor) oxidoreductase (MNXR56693_i), EC 1.5.99.8
   H(+) + AH2 + (S)-1-pyrroline-5-carboxylate <=> L-proline + an oxidized electron acceptor  (intracellular)
   Genes: SCO5519 or SCO3337
   KEGG R01253

40. R00135 (MNXR59113_i), EC 3.4.11.5
   H2O + a peptide <=> L-proline + a peptide  (intracellular)
   Genes: SCO1989 or SCO7095
   KEGG R00135

41. proline racemase (MNXR5681_i), EC 5.1.1.4
   D-proline zwitterion <=> L-proline  (intracellular)
   Genes: SCO6293
   KEGG R01255

42. Agmatine amidinohydrolase (MNXR558_i), EC 3.5.3.11
   H2O + agmatinium(2+) <=> urea + putrescine  (intracellular)
   Genes: SCO2770 or MetaCyc_SCO2770_MONOMER
   KEGG R01157

43. putrescine:2-oxoglutarate aminotransferase (MNXR32288_i), EC 2.6.1.29, 2.6.1.82
   putrescine + 2-oxoglutarate <=> 4-ammoniobutanal + L-glutamate  (intracellular)
   Genes: SCO1284
   KEGG R01155

44. L-Arginine amidinohydrolase (MNXR780_i), EC 3.5.3.1
   H2O + L-argininium(1+) <=> L-ornithinium(1+) + urea  (intracellular)
   KEGG R00551

45. L-arginine carboxy-lyase (agmatine-forming) (MNXR778_i), EC 4.1.1.19
   H(+) + L-argininium(1+) <=> CO(2) + agmatinium(2+)  (intracellular)
   KEGG R00566

46. Agmatine iminohydrolase (MNXR6639_i), EC 3.5.3.12
   H2O + agmatinium(2+) <=> N-carbamoylputrescinium(1+) + NH4(+)  (intracellular)
   Genes: SCO5527
   KEGG R01416

47. L-Arginine iminohydrolase (MNXR777_i), EC 3.5.3.15, 3.5.3.6
   H2O + L-argininium(1+) <=> NH4(+) + L-citrulline zwitterion  (intracellular)
   Genes: SCO0613 or SCO5975 or MetaCyc_SCO0613_MONOMER or MetaCyc_SCO5975_MONOMER
   KEGG R00552

48. L-Citrulline:L-aspartate ligase (AMP-forming) (MNXR783_i), EC 6.3.4.5
   H(+) + diphosphate(3-) + AMP + (N(omega)-L-arginino)succinate(1-) <=> L-citrulline zwitterion + ATP + L-aspartate(1-)  (intracellular)
   Genes: SCO7036 or MetaCyc_SCO7036_MONOMER
   KEGG R01954

49. L-Arginine,NADPH:oxygen oxidoreductase (nitric-oxide-forming) (MNXR7577_i), EC 1.14.13.165, 1.14.13.39
   4 H2O + 2 L-citrulline zwitterion + 2 nitric oxide + 3 NADP(+) <=> H(+) + 4 dioxygen + 3 NADPH + 2 L-argininium(1+)  (intracellular)
   Genes: SCO0613 or SCO5975
   KEGG R00557

50. 2-(Nomega-L-arginino)succinate arginine-lyase (fumarate-forming) (MNXR782_i), EC 4.3.2.1
   L-argininium(1+) + fumarate(2-) <=> (N(omega)-L-arginino)succinate(1-)  (intracellular)
   Genes: SCO1570 or MetaCyc_SCO1570_MONOMER
   KEGG R01086

51. L-Arginine:oxygen 2-oxidoreductase (decarboxylating) (MNXR5599_i), EC 1.13.12.1
   dioxygen + L-argininium(1+) <=> CO(2) + H2O + 4-guanidiniumylbutanamide(1+)  (intracellular)
   KEGG R00559

52. D-Proline:oxygen oxidoreductase (MNXR1789_i), EC 1.4.3.3
   H(+) + hydrogen peroxide + 1-pyrroline-2-carboxylate <=> dioxygen + D-proline zwitterion  (intracellular)
   Genes: SCO6740
   KEGG R02894

53. cis-4-Hydroxy-D-proline:oxygen oxidoreductase (deaminating) (MNXR5468_i), EC 1.4.3.3
   H(+) + 4-hydroxy-1-pyrroline-2-carboxylate + hydrogen peroxide <=> cis-4-hydroxy-D-proline zwitterion + dioxygen  (intracellular)
   Genes: SCO6740
   KEGG R04221

54. Creatinine iminohydrolase (MNXR5481_i), EC 3.5.4.1, 3.5.4.21
   H(+) + creatinine + H2O <=> NH4(+) + N-methylhydantoin  (intracellular)
   Genes: SCO4634
   KEGG R02922

55. N4-Acetylaminobutanal:NAD+ oxidoreductase (MNXR3689_i), EC 1.2.1.3
   2 H(+) + NADH(2-) + 4-acetamidobutanoate <=> 4-acetamidobutanal + H2O + NAD(+)  (intracellular)
   Genes: SCO1174 or SCO1706 or SCO3420 or SCO4913 or SCO5679
   KEGG R05050

56. ATP:N-acetyl-L-glutamate 5-phosphotransferase (MNXR382_i), EC 2.7.2.8
   ATP + N-acetyl-L-glutamate(2-) <=> N-acetyl-L-gamma-glutamyl phosphate(3-) + ADP  (intracellular)
   Genes: SCO1578 or MetaCyc_SCO1578_MONOMER
   KEGG R02649

57. D-4-Hydroxy-2-oxoglutarate glyoxylate-lyase (MNXR56317_i), EC 4.1.1.3, 4.1.2.14, 4.1.3.16
   pyruvate + glyoxylate <=> D-4-hydroxy-2-oxoglutarate  (intracellular)
   Genes: SCO0852 or SCO2298 or SCO3473 or SCO3495
   KEGG R00471